Transport in Burkholderia gladioli
Subsystem of Burkholderia.gladioli_2_model (LanCong07/maize), a genome-scale metabolic model of Burkholderia gladioli. It holds 37 reactions and 3 genes.
The model file names no subsystems; reactions are grouped by the subsystem or pathway that their identifiers have in BiGG, VMH, KEGG or MetaCyc, so a group may be only a fragment of its pathway.

reaction | equation | compartment | EC | gene rule | PMID
3MBAt6: 3 methylbutanoic acid transport H symport | 3 methylbutanoic acid [cytosol] + H+ [cytosol] <-> 3 methylbutanoic acid [extracellular space] + H+ [extracellular space] | several | - | - | -
ACMANAt2: N acetyl D mannosamine proton symport | N-Acetyl-D-mannosamine [extracellular space] + H+ [extracellular space] -> N-Acetyl-D-mannosamine [cytosol] + H+ [cytosol] | several | - | - | -
AMPt6: AMP transport inout via proton symport | AMP [extracellular space] + H+ [extracellular space] -> AMP [cytosol] + H+ [cytosol] | several | - | - | -
ASNt2r: L asparagine reversible transport via proton symport | L-Asparagine [extracellular space] + H+ [extracellular space] -> L-Asparagine [cytosol] + H+ [cytosol] | several | - | - | -
CMPt6: CMP transport inout via proton symport | CMP [extracellular space] + H+ [extracellular space] -> CMP [cytosol] + H+ [cytosol] | several | - | - | -
COabc: Cobalt transport via ABC system | ATP [cytosol] + Co2+ [extracellular space] + H2O [cytosol] -> ADP [cytosol] + Co2+ [cytosol] + H+ [cytosol] + Phosphate [cytosol] | several | - | - | -
CSNt2: Cytosine transport in via proton symport | Cytosine [extracellular space] + H+ [extracellular space] -> Cytosine [cytosol] + H+ [cytosol] | several | - | bin1_SPAdes_re_assembly_contigs_fa_47 | -
CYSabc: L-cysteine transport via ABC system | ATP [cytosol] + L-Cysteine [extracellular space] + H2O [cytosol] -> ADP [cytosol] + L-Cysteine [cytosol] + H+ [cytosol] + Phosphate [cytosol] | several | 3.6.3.21 | - | -
Cuabc: Copper transport via ABC system | ATP [cytosol] + Copper [extracellular space] + H2O [cytosol] -> ADP [cytosol] + Copper [cytosol] + H+ [cytosol] + Phosphate [cytosol] | several | 3.6.3.4 | - | -
DIPEPabc14: Dipeptide transport via ABC system  gly pro L | ATP [cytosol] + Gly pro L C7H12N2O3 [extracellular space] + H2O [cytosol] -> ADP [cytosol] + Gly pro L C7H12N2O3 [cytosol] + H+ [cytosol] + Phosphate [cytosol] | several | - | - | -
DTMPt6: DTMP transport inout via proton symport | DTMP [extracellular space] + H+ [extracellular space] -> DTMP [cytosol] + H+ [cytosol] | several | - | - | -
FOLt: Folate transport via proton simport | Folate [extracellular space] + H+ [extracellular space] -> Folate [cytosol] + H+ [cytosol] | several | - | - | -
GALCTRt2: Galactarate transport in via proton symport | D Galactarate [extracellular space] + H+ [extracellular space] -> D Galactarate [cytosol] + H+ [cytosol] | several | - | bin1_SPAdes_re_assembly_contigs_fa_74 | -
GMPt6: GMP transport inout via proton symport | GMP [extracellular space] + H+ [extracellular space] -> GMP [cytosol] + H+ [cytosol] | several | - | - | -
GTHRDt2_1: Glutathione transport | ATP [cytosol] + Reduced glutathione [extracellular space] + H2O [cytosol] -> ADP [cytosol] + Reduced glutathione [cytosol] + H+ [cytosol] + Phosphate [cytosol] | several | - | - | -
HISabc: L-histidine transport via ABC system | ATP [cytosol] + H2O [cytosol] + L-Histidine [extracellular space] -> ADP [cytosol] + H+ [cytosol] + L-Histidine [cytosol] + Phosphate [cytosol] | several | 3.6.3.21 | - | -
ILEt2r: L isoleucine reversible transport via proton symport | H+ [extracellular space] + L-Isoleucine [extracellular space] -> H+ [cytosol] + L-Isoleucine [cytosol] | several | - | - | -
LEUt2r: L leucine reversible transport via proton symport | H+ [extracellular space] + L-Leucine [extracellular space] -> H+ [cytosol] + L-Leucine [cytosol] | several | - | - | -
LYSGLUGLYtr: Tripeptide transport | ATP [cytosol] + H2O [cytosol] + Lysine-glutamine-glycine tripeptide [extracellular space] -> ADP [cytosol] + H+ [cytosol] + Lysine-glutamine-glycine tripeptide [cytosol] + Phosphate [cytosol] | several | - | - | -
MG2abc: Magnesium transport via ABC system | ATP [cytosol] + H2O [cytosol] + Magnesium [extracellular space] -> ADP [cytosol] + H+ [cytosol] + Magnesium [cytosol] + Phosphate [cytosol] | several | 3.6.3.2 | - | -
MNt2: Manganese transport in via proton symport | H+ [extracellular space] + Manganese [extracellular space] -> H+ [cytosol] + Manganese [cytosol] | several | - | - | -
ORNt2: Ornithine transport in via proton symport | H+ [extracellular space] + L Ornithine [extracellular space] -> H+ [cytosol] + L Ornithine [cytosol] | several | - | - | -
PIt7: Phosphate transport in/out via three Na+ symporter | 3 Sodium [extracellular space] + Phosphate [extracellular space] -> 3 Sodium [cytosol] + Phosphate [cytosol] | several | - | - | -
RIBFLVt2: Riboflavin transport in via proton symport | H+ [extracellular space] + Riboflavin C17H20N4O6 [extracellular space] -> H+ [cytosol] + Riboflavin C17H20N4O6 [cytosol] | several | - | - | -
SERGLUGLNtr: Tripeptide transport | ATP [cytosol] + H2O [cytosol] + Serine-glutamine-glycine tripeptide [extracellular space] -> ADP [cytosol] + H+ [cytosol] + Phosphate [cytosol] + Serine-glutamine-glycine tripeptide [cytosol] | several | - | - | -
THRt2r: L threonine reversible transport via proton symport | H+ [extracellular space] + L-Threonine [extracellular space] -> H+ [cytosol] + L-Threonine [cytosol] | several | - | - | -
TYRt2r: L tyrosine reversible transport via proton symport | H+ [extracellular space] + L-Tyrosine [extracellular space] -> H+ [cytosol] + L-Tyrosine [cytosol] | several | - | - | -
URAt2: Uracil transport in via proton symport | H+ [extracellular space] + Uracil [extracellular space] -> H+ [cytosol] + Uracil [cytosol] | several | - | bin1_SPAdes_re_assembly_contigs_fa_47 | -
VALt2r: L valine reversible transport via proton symport | H+ [extracellular space] + L-Valine [extracellular space] -> H+ [cytosol] + L-Valine [cytosol] | several | - | - | -
XANt2: Xanthine transport in via proton symport | H+ [extracellular space] + Xanthine [extracellular space] -> H+ [cytosol] + Xanthine [cytosol] | several | - | bin1_SPAdes_re_assembly_contigs_fa_48 | -
ZNabc: Zinc transport via ABC system | ATP [cytosol] + H2O [cytosol] + Zinc [extracellular space] -> ADP [cytosol] + H+ [cytosol] + Phosphate [cytosol] + Zinc [cytosol] | several | 3.6.3.5 | - | -
ACt2r_1: Acetate reversible transport via proton symport | Acetate [cytosol] + H+ [extracellular space] -> Acetate [extracellular space] + H+ [cytosol] | several | - | - | -
CITACt: Citrate transport via acetate antiport | Acetate [extracellular space] + Citrate [cytosol] -> Acetate [cytosol] + Citrate [extracellular space] | several | - | - | -
Boundary reactions, extracellular space, both ways: Guanosine 3 phosphate; Coenzyme A; Chloride; Iron (Fe3+).